Methylglyoxal Metabolism in Shigella dysenteriae Sd197 (genome 300267.13)
Subsystem of BiGGr 300267_13, a genome-scale metabolic model of Shigella dysenteriae Sd197 (genome 300267.13). It holds 9 reactions and 10 genes.

- glycerone phosphate(2-) → methylglyoxal + phosphate in the cytosol. methylglyoxal synthase (EC 4.2.3.3), encoded by FGGLJMMG_00998. Rhea 17937.
- glutathionate(1-) + methylglyoxal → (R)-S-lactoylglutathionate(1-) in the cytosol. lactoylglutathione lyase (EC 4.4.1.5), encoded by FGGLJMMG_02049. Rhea 19069.
- H2O + (R)-S-lactoylglutathionate(1-) → glutathionate(1-) + hydron + (R)-lactate in the cytosol. hydroxyacylglutathione hydrolase (EC 3.1.2.6), encoded by FGGLJMMG_00244. Rhea 25245.
- hydron + methylglyoxal + NADPH(4-) → hydroxyacetone + NADP(3-) in the cytosol. aldose reductase (methylglyoxal) (EC 1.1.1, 1.1.1.-), encoded by FGGLJMMG_03353 or FGGLJMMG_00238 or FGGLJMMG_01607 or FGGLJMMG_03364. Rhea 27986.
- hydron + methylglyoxal + NADPH(4-) → (S)-lactaldehyde + NADP(3-) in the cytosol. L-Lactaldehyde:NADP+ 1-oxidoreductase (EC 1.1.1.283, 1.2.1.49), no gene assigned. Rhea 21748.
- hydron + methylglyoxal + NADH(2-) → (R)-lactaldehyde + NAD(1-) in the cytosol. D-Lactaldehyde:NAD+ 1-oxidoreductase (EC 1.1.1.78, 1.1.1.79), encoded by FGGLJMMG_04110. Rhea 24528.
- hydron + methylglyoxal + NADH(2-) → hydroxyacetone + NAD(1-) in the cytosol. aldose reductase (methylglyoxal) (nadh), encoded by FGGLJMMG_01618. Rhea 35615.
- H2O + methylglyoxal → hydron + (R)-lactate in the cytosol. glyoxalase III (EC 4.2.1.130), encoded by GAP. Rhea 27754.
- ammonioacetone + H2O + dioxygen → hydrogen peroxide + methylglyoxal + ammonium in the cytosol. Aminoacetone:oxygen oxidoreductase(deaminating)(flavin-containing) (EC 1.4.3.21, 1.4.3.4, 1.4.3.6), no gene assigned. Rhea 28186.